reduced_model_CF_WT_P2_Bio143 (LewisLabUCSD/iCHO3K): INOSITOL PHOSPHATE METABOLISM
Organism: an organism or community that the file does not name
50 reactions and 103 genes.

1. Phosphatidylinositol-3, 4, 5-Trisphosphate 3-Phosphatase (HMR_6584)
   h2o + 1-phosphatidyl-1d-myo-inositol 5-phosphate(3-) => phosphate + 1-phosphatidyl-1d-myo-inositol(1-)  (Golgi apparatus)
   Genes: LOC100753123 or Pten

2. Phosphatidylinositol N-Acetylglucosaminyltransferase (HMR_7185)
   udp-n-acetyl-d-glucosamine + 1-phosphatidyl-1d-myo-inositol(1-) => H+ + udp c9h11n2o12p2 + 6-(n-acetyl-alpha-d-glucosaminyl)-1-phosphatidyl-1d-myo-inositol(1-)  (endoplasmic reticulum)
   Genes: Pigq or Pigh or Pigc or Pyurf or Piga or LOC100769454 or Pigy

3. N-Acetylglucosaminylphosphatidylinositol Deacetylase (HMR_7186)
   h2o + 6-(n-acetyl-alpha-d-glucosaminyl)-1-phosphatidyl-1d-myo-inositol(1-) => acetate + 6-(alpha-d-glucosaminyl)-1-phosphatidyl-1d-myo-inositol  (endoplasmic reticulum)
   Genes: Pigl

4. HMR_7187
   palmitoyl-coa (n-c16:0coa) + 6-(alpha-d-glucosaminyl)-1-phosphatidyl-1d-myo-inositol => CoA + glucosaminyl-acylphosphatidylinositol  (endoplasmic reticulum)
   Genes: Pigw

5. Myo-Inositol-1-Phosphate Synthase (MI1PS), EC 5.5.1.4
   d-glucose 6-phosphate => 1d-myo-inositol 1-phosphate(2-)  (cytosol)
   Genes: Isyna1

6. myo-inositol 1-phosphatase (MI1PP), EC 3.1.3.25
   h2o + 1d-myo-inositol 1-phosphate(2-) => phosphate + myo-inositol  (cytosol)
   Genes: Impa1 or Impa2 or Mtmr1 or Mtmr2

7. 1D-Myo-Inositol-3-Phosphate Lyase (Isomerizing) (MI3PS), EC 5.5.1.4
   d-glucose 6-phosphate => 1d-myo-inositol 3-phosphate(2-)  (cytosol)
   Genes: Isyna1

8. myo-inositol 3-phosphatase (MI3PP), EC 3.1.3.25
   h2o + 1d-myo-inositol 3-phosphate(2-) => phosphate + myo-inositol  (cytosol)
   Genes: Impa1 or Impa2

9. phosphatidylinositol-3-phosphate 3-phosphatase, nuclear (PI3P3Pn)
   h2o + 1-phosphatidyl-1d-myo-inositol 3-phosphate(3-) => phosphate + 1-phosphatidyl-1d-myo-inositol(1-)  (nucleus)
   Genes: Pten

10. phosphatidylinositol 5-kinase, nuclear (PIK5n)
   atp c10h12n5o13p3 + 1-phosphatidyl-1d-myo-inositol(1-) => H+ + adp c10h12n5o10p2 + 1-phosphatidyl-1d-myo-inositol 5-phosphate(3-)  (nucleus)
   Genes: Pip5k1a or Pip5k1c or LOC100750926

11. HMR 6545 (HMR_6545)
   h2o + 1-phosphatidyl-1d-myo-inositol 3,5-bisphosphate(5-) => phosphate + 1-phosphatidyl-1d-myo-inositol 3-phosphate(3-)  (cytosol)
   Genes: Mtmr7 or Phpt1 or Mtmr1 or Mtmr2 or Tns2 or Nt5dc3 or Fig4 or Plppr5 or Nt5c or Sgpp1 or Ctdspl2 or Ptprq or Mtmr6 or Dusp11 or Ptpdc1 or Plpp7 or Sgpp2 or Mtmr14 or Inppl1 or Pmpca or Inpp5f or Nt5m or Plpp6 or Sacm1l or LOC100758361

12. phosphatidylinositol 3-phosphate 4-kinase (PI3P4K)
   atp c10h12n5o13p3 + 1-phosphatidyl-1d-myo-inositol 3-phosphate(3-) => H+ + adp c10h12n5o10p2 + 1-phosphatidyl-1d-myo-inositol 3,4-bisphosphate(5-)  (cytosol)
   Genes: LOC100750926 or Pip5k1a or Pip5k1c or Pip4k2b or Pip4k2a

13. Phosphatidylinositol-3, 4, 5-Trisphosphate 3-Phosphatase (PI34P3P), EC 3.1.3.64, 3.1.3.67
   h2o + 1-phosphatidyl-1d-myo-inositol 3,4-bisphosphate(5-) => phosphate + 1-phosphatidyl-1d-myo-inositol 4-phosphate(3-)  (cytosol)
   Genes: Pten or LOC100753123

14. phosphatidylinositol 4-phosphate phospholipase C (PI4PLC)
   h2o + 1-phosphatidyl-1d-myo-inositol 4-phosphate(3-) => H+ + Diacylglycerol + 1d-myo-inositol 1,4-bisphosphate  (cytosol)
   Genes: Plcz1 or Plcd3 or Plcxd2 or Plcd1 or Plce1 or Plcg2 or Plcb4 or Plcb1 or Plcb3 or Plcg1 or Plcl1 or Plcb2 or Plch2 or Plch1 or Plcd4

15. inositol-1,4-bisphosphate 4-phosphatase (MI14P4P)
   h2o + 1d-myo-inositol 1,4-bisphosphate => phosphate + 1d-myo-inositol 1-phosphate(2-)  (cytosol)

16. inositol-1,4-bisphosphate 1-phosphatase (MI14PP), EC 3.1.3.57
   h2o + 1d-myo-inositol 1,4-bisphosphate => phosphate + 1d-myo-inositol 4-phosphate(2-)  (cytosol)
   Genes: LOC100755639 or Inpp1

17. myo-inositol 4-phosphatase (MI4PP), EC 3.1.3.25
   h2o + 1d-myo-inositol 4-phosphate(2-) => phosphate + myo-inositol  (cytosol)
   Genes: Impa1 or Impa2

18. phosphatidylinositol 3,4-bisphosphate 5-kinase (PI34P5K)
   atp c10h12n5o13p3 + 1-phosphatidyl-1d-myo-inositol 3,4-bisphosphate(5-) => H+ + adp c10h12n5o10p2 + 1-phosphatidyl-1d-myo-inositol 3,4,5-trisphosphate(7-)  (cytosol)
   Genes: LOC100750926 or Pip5k1a or Pip5k1c

19. Phosphatidylinositol-3, 4, 5-Trisphosphate 3-Phosphatase (HMR_6558)
   h2o + 1-phosphatidyl-1d-myo-inositol 3,4,5-trisphosphate(7-) => phosphate + 1-phosphatidyl-1d-myo-inositol 3,5-bisphosphate(5-)  (cytosol)
   Genes: LOC100753123 or Pten

20. 1-Phosphatidylinositol-4-Phosphate 5-Kinase (HMR_6595)
   atp c10h12n5o13p3 + 1-phosphatidyl-1d-myo-inositol 3,5-bisphosphate(5-) => H+ + adp c10h12n5o10p2 + 1-phosphatidyl-1d-myo-inositol 3,4,5-trisphosphate(7-)  (cytosol)
   Genes: LOC100750926 or Pip5k1a or Pip5kl1 or Pip5k1c

21. phosphatidylinositol-3,4,5-trisphosphate 3-phosphatase (PI345P3P)
   h2o + 1-phosphatidyl-1d-myo-inositol 3,4,5-trisphosphate(7-) => phosphate + phosphatidylinositol 4,5-bisphosphate  (cytosol)
   Genes: Pten or LOC100753123

22. phosphatidylinositol-4,5-bisphosphate 4-phosphatase (PI45P4P)
   h2o + phosphatidylinositol 4,5-bisphosphate => phosphate + 1-phosphatidyl-1d-myo-inositol 5-phosphate(3-)  (cytosol)
   Genes: Pip4p1 or Pip4p2

23. Phosphatidylinositol-3, 4, 5-Trisphosphate 3-Phosphatase (HMR_6583)
   h2o + 1-phosphatidyl-1d-myo-inositol 5-phosphate(3-) => phosphate + 1-phosphatidyl-1d-myo-inositol(1-)  (cytosol)
   Genes: LOC100753123 or Pten

24. phosphatidylinositol 5-kinase (PIK5)
   atp c10h12n5o13p3 + 1-phosphatidyl-1d-myo-inositol(1-) => H+ + adp c10h12n5o10p2 + 1-phosphatidyl-1d-myo-inositol 5-phosphate(3-)  (cytosol)
   Genes: Pip5k1a or Pip5k1c or LOC100750926

25. phosphatidylinositol-5-phosphate 3-kinase (PI5P3K)
   atp c10h12n5o13p3 + 1-phosphatidyl-1d-myo-inositol 5-phosphate(3-) => H+ + adp c10h12n5o10p2 + 1-phosphatidyl-1d-myo-inositol 3,5-bisphosphate(5-)  (cytosol)
   Genes: (Pik3r1 and Pik3cb) or (Pik3r5 and Pik3cg) or (Pik3r1 and Pik3ca) or Pik3c2b or Pik3c2a or (Pik3cd and Pik3r2) or (Pik3r2 and Pik3cb) or Pik3c2g or (Pik3ca and LOC100774067) or Pik3cg or (Pik3cb and LOC100774067) or (Pik3cd and Pik3r1) or (Pik3r2 and Pik3ca) or Pik3c3 or (Pik3cd and LOC100774067)

26. phosphatidylinositol-5-phosphate 4-kinase (PI5P4K)
   atp c10h12n5o13p3 + 1-phosphatidyl-1d-myo-inositol 5-phosphate(3-) => H+ + adp c10h12n5o10p2 + phosphatidylinositol 4,5-bisphosphate  (cytosol)
   Genes: Pip4k2c or Pip4k2a or Pip4k2b

27. phosphatidylinositol-4,5-bisphosphate 5-phosphatase (PI45P5P)
   h2o + phosphatidylinositol 4,5-bisphosphate => phosphate + 1-phosphatidyl-1d-myo-inositol 4-phosphate(3-)  (cytosol)
   Genes: Inpp5b or Synj1 or Inpp5e or Inpp5j or Inpp5k or Synj2 or Ocrl

28. phosphatidylinositol 4,5-bisphosphate phospholipase C (PI45PLC)
   h2o + phosphatidylinositol 4,5-bisphosphate => H+ + Diacylglycerol + 1d myo inositol 1 4 5 trisphosphate c6h9o15p3  (cytosol)
   Genes: Plcz1 or Plcd3 or Plcxd2 or Plch1 or Plce1 or Plcg2 or Plcb4 or Plcb1 or Plcb3 or Plcg1 or Plcl1 or Plcd4 or Plcb2 or Plch2 or Plcd1

29. inositol-1,4,5-trisphosphate 3-kinase (MI145PK)
   atp c10h12n5o13p3 + 1d myo inositol 1 4 5 trisphosphate c6h9o15p3 => H+ + adp c10h12n5o10p2 + 1d myo inositol 1 3 4 5 tetrakisphosphate c6h8o18p4  (cytosol)
   Genes: Itpka or Itpkc or Itpkb

30. D-Myo-Inositol 1, 3, 4, 5-Tetrakisphosphate 3-Phosphohydrolase (HMR_6564)
   h2o + 1d myo inositol 1 3 4 5 tetrakisphosphate c6h8o18p4 => phosphate + 1d myo inositol 1 4 5 trisphosphate c6h9o15p3  (cytosol)
   Genes: Minpp1

31. inositol-1,4,5-trisphosphate 5-phosphatase (MI145PP)
   h2o + 1d myo inositol 1 4 5 trisphosphate c6h9o15p3 => phosphate + 1d-myo-inositol 1,4-bisphosphate  (cytosol)
   Genes: Inpp5d or Synj1 or Inppl1 or Inpp5j or Synj1 or Inpp5j or Inpp5b or Inpp5e or Inpp5a

32. inositol-1,3,4,5-trisphosphate 5-phosphatase (MI1345PP)
   h2o + 1d myo inositol 1 3 4 5 tetrakisphosphate c6h8o18p4 => phosphate + 1d-myo-inositol 1,3,4-trisphosphate  (cytosol)
   Genes: Inpp5d or Synj1 or Inppl1 or Inpp5j or Synj1 or Inpp5j or Inpp5b or Inpp5e or Inpp5a

33. ATP:1D-Myo-Inositol-1, 3, 4-Trisphosphate 5-Phosphotransferase (HMR_6566)
   atp c10h12n5o13p3 + 1d-myo-inositol 1,3,4-trisphosphate => H+ + adp c10h12n5o10p2 + 1d myo inositol 1 3 4 5 tetrakisphosphate c6h8o18p4  (cytosol)
   Genes: Itpk1

34. inositol-1,3,4-trisphosphate 1-phosphatase (MI134PP), EC 3.1.3.57
   h2o + 1d-myo-inositol 1,3,4-trisphosphate => phosphate + 1d-myo-inositol 3,4-bisphosphate  (cytosol)
   Genes: LOC100755639 or Inpp1

35. inositol-3,4-bisphosphate 4-phosphatase (MI34PP), EC 3.1.3.66
   h2o + 1d-myo-inositol 3,4-bisphosphate => phosphate + 1d-myo-inositol 3-phosphate(2-)  (cytosol)
   Genes: Inpp4a or Inpp4b

36. phosphatidylinositol phospholipase C (PIPLC)
   h2o + 1-phosphatidyl-1d-myo-inositol(1-) => H+ + Diacylglycerol + 1d-myo-inositol 1-phosphate(2-)  (cytosol)
   Genes: Plcb1 or Plcg2 or Plch1 or Plcd3 or Plcz1 or Plcd4 or Plch2 or Plcg1 or Plce1 or Plcxd2 or Plcb4 or Plcb3 or Plcl1 or Plcb2 or Plcd1

37. phosphatidylinositol-3,4,5-trisphosphate 5-phosphatase (PI345P5P)
   h2o + 1-phosphatidyl-1d-myo-inositol 3,4,5-trisphosphate(7-) => phosphate + 1-phosphatidyl-1d-myo-inositol 3,4-bisphosphate(5-)  (cytosol)
   Genes: Inpp5b or Inpp5j or Inpp5d or Inppl1 or Synj2 or Inpp5e or Synj1 or Inpp5j or Synj1 or Inpp5a

38. phosphatidylinositol 3-phosphate 5-kinase (PI3P5K)
   atp c10h12n5o13p3 + 1-phosphatidyl-1d-myo-inositol 3-phosphate(3-) => H+ + adp c10h12n5o10p2 + 1-phosphatidyl-1d-myo-inositol 3,5-bisphosphate(5-)  (cytosol)
   Genes: LOC100750926 or Pip5k1c or Pip5k1a or Pikfyve

39. ATP:1D-Myo-Inositol-Hexakisphosphate 5-Phosphotransferase (HMR_7652)
   atp c10h12n5o13p3 + Phytic acid => H+ + adp c10h12n5o10p2 + 5 diphosphoinositol pentakisphosphate c6h6o27p7  (cytosol)
   Genes: Ip6k2 or Ppip5k2 or Ip6k3 or Ppip5k1 or Ip6k1

40. ATP:1D-Myo-Inositol-5-Diphosphate-Pentakisphosphate Phosphotransferase (HMR_7656)
   atp c10h12n5o13p3 + h2o + 5 diphosphoinositol pentakisphosphate c6h6o27p7 => diphosphate + adp c10h12n5o10p2 + Phytic acid  (cytosol)
   Genes: Ppip5k2 or Ppip5k1

41. inositol-1,2,3,4,5,6-hexaphosphate 2-phosphatase (MI123456PP)
   h2o + Phytic acid => H+ + phosphate + myo-inositol 1,3,4,5,6-pentakisphosphate(10-)  (cytosol)
   Genes: Ip6k3 or Ip6k1 or LOC100758392 or Nudt4 or LOC103158569

42. inositol-1,3,4,5,6-pentakisphosphate 2-kinase (MI13456PK)
   atp c10h12n5o13p3 + myo-inositol 1,3,4,5,6-pentakisphosphate(10-) => adp c10h12n5o10p2 + Phytic acid  (cytosol)
   Genes: Ippk

43. 5-diphosphoinositol-1,2,3,4,6-pentakisphosphate diphosphohydrolase (PMI12346PH), EC 3.6.1.52
   h2o + 5 diphosphoinositol pentakisphosphate c6h6o27p7 => phosphate + Phytic acid  (cytosol)
   Genes: LOC100758392 or Nudt4 or LOC103158569 or Ip6k3 or Ip6k1

44. inositol hexakisphosphate kinase, nuclear (MINOHPKn), EC 2.7.4.21
   atp c10h12n5o13p3 + Phytic acid => H+ + adp c10h12n5o10p2 + 5 diphosphoinositol pentakisphosphate c6h6o27p7  (nucleus)
   Genes: Ip6k2 or Ip6k3 or Ip6k1

45. 5-diphosphoinositol-1,2,3,4,6-pentakisphosphate diphosphohydrolase, nuclear (PMI12346PHn), EC 3.6.1.52
   h2o + 5 diphosphoinositol pentakisphosphate c6h6o27p7 => phosphate + Phytic acid  (nucleus)
   Genes: Ip6k2 or Ip6k1 or Ip6k3 or Nudt4 or LOC100758392 or LOC103158569

46. diphosphoinositol-1,3,4,6-tetrakisphosphate diphosphohydrolase, nucleus (PMI1346PHn)
   h2o + Phytic acid => H+ + phosphate + myo-inositol 1,3,4,5,6-pentakisphosphate(10-)  (nucleus)
   Genes: Ip6k3 or Ip6k2 or Ip6k1 or LOC100758392 or LOC103158569

47. phosphatidylinositol-3,4,5-trisphosphate 3-phosphatase, nuclear (PI345P3Pn)
   h2o + 1-phosphatidyl-1d-myo-inositol 3,4,5-trisphosphate(7-) => phosphate + phosphatidylinositol 4,5-bisphosphate  (nucleus)
   Genes: Pten

48. phosphatidylinositol 4,5-bisphosphate 3-kinase, nuclear (PI45P3Kn)
   atp c10h12n5o13p3 + phosphatidylinositol 4,5-bisphosphate => H+ + adp c10h12n5o10p2 + 1-phosphatidyl-1d-myo-inositol 3,4,5-trisphosphate(7-)  (nucleus)

49. phosphatidylinositol-3,4-bisphosphate 3-phosphatase, nuclear (PI34P3Pn)
   h2o + 1-phosphatidyl-1d-myo-inositol 3,4-bisphosphate(5-) => phosphate + 1-phosphatidyl-1d-myo-inositol 4-phosphate(3-)  (nucleus)
   Genes: Pten

50. phosphatidylinositol 4-phosphate 3-kinase, nuclear (PI4P3Kn)
   atp c10h12n5o13p3 + 1-phosphatidyl-1d-myo-inositol 4-phosphate(3-) => H+ + adp c10h12n5o10p2 + 1-phosphatidyl-1d-myo-inositol 3,4-bisphosphate(5-)  (nucleus)

Genes: Mtmr7, Phpt1, Mtmr1, Mtmr2, Tns2, Nt5dc3, Fig4, Plppr5, Nt5c, Sgpp1, Ctdspl2, Ptprq, Mtmr6, Dusp11, Ptpdc1, Plpp7, Sgpp2, Mtmr14, Inppl1, Pmpca, Inpp5f, Nt5m, Plpp6, Sacm1l, LOC100758361, LOC100753123, Pten, Minpp1, Itpk1, LOC100750926, Pip5k1a, Pip5kl1, Pip5k1c, Pigq, Pigh, Pigc, Pyurf, Piga, LOC100769454, Pigy, Pigl, Pigw, Ip6k2, Ppip5k2, Ip6k3, Ppip5k1, Ip6k1, LOC100758392, Nudt4, LOC103158569, Ippk, Inpp5d, Synj1, Inpp5j, Inpp5b, Inpp5e, Inpp5a, LOC100755639, Inpp1, Itpka, Itpkc, Itpkb, Impa1, Impa2, Isyna1, Inpp4a, Inpp4b, Synj2, Pip4k2b, Pip4k2a, Pikfyve, Pip4p1, Pip4p2, Inpp5k, Ocrl, Plcz1, Plcd3, Plcxd2, Plch1, Plce1, Plcg2, Plcb4, Plcb1, Plcb3, Plcg1, Plcl1, Plcd4, Plcb2, Plch2, Plcd1, Pik3r1, Pik3cb, Pik3r5, Pik3cg, Pik3ca, Pik3c2b, Pik3c2a, Pik3cd, Pik3r2, Pik3c2g, LOC100774067, Pik3c3, Pip4k2c